Path2Models BMID000000140510: Purine metabolism
Organism: Sulfobacillus acidophilus (strain TPY)
87 reactions and 113 genes.
The model assigns no subsystems; reactions are grouped by the KEGG pathway of their KEGG reaction, so a group may be only a fragment of its pathway. Arrows are two-way because the pipeline did not curate directions.

- pyruvate + ATP <-> H(+) + ADP + phosphoenolpyruvate in the intracellular. ATP:pyruvate 2-O-phosphotransferase (EC 2.7.1.40), encoded by TPY_3424 or TPY_1759 or MetaCyc_GH78_3421_MONOMER.
- H(+) + pyruvate + GTP <-> H(+) + GDP(2-) + phosphoenolpyruvate in the intracellular. GTP:pyruvate 2-O-phosphotransferase (EC 2.7.1.40), encoded by TPY_3424 or TPY_1759.
- thioredoxin + GDP(2-) <-> thioredoxin disulfide + H2O + dGDP in the intracellular. 2'-Deoxyguanosine 5'-diphosphate:oxidized-thioredoxin 2'-oxidoreductase (EC 1.17.4.1), encoded by TPY_1805 or MetaCyc_GH78_1802_MONOMER.
- dGDP + ADP <-> ATP + dGMP(2-) in the intracellular. ATP:dGMP phosphotransferase (EC 2.7.4.12, 2.7.4.8), encoded by TPY_2452.
- H2O + dGMP(2-) <-> 2'-deoxyguanosine + phosphate in the intracellular. 2'-Deoxyguanosine 5'-monophosphate phosphohydrolase (EC 3.1.3.2, 3.1.3.31, 3.1.3.5, 3.1.3.6, 3.6.1.11), encoded by TPY_1746.
- H2O + dGTP(3-) <-> H(+) + triphosphate(4-) + 2'-deoxyguanosine in the intracellular. dGTP triphosphohydrolase (EC 3.1.5.1), encoded by TPY_1437 or MetaCyc_GH78_1437_MONOMER.
- H(+) + dGMP(2-) + ADP <-> ATP + 2'-deoxyguanosine in the intracellular. ATP:deoxyguanosine 5'-phosphotransferase (EC 2.7.1.113, 2.7.1.74), encoded by TPY_1746.
- H2O + dGTP(3-) <-> H(+) + diphosphate(3-) + dGMP(2-) in the intracellular. 2'-Deoxyguanosine 5'-triphosphate diphosphohydrolase (EC 3.5.4.25, 3.6.1.-, 3.6.1.19, 3.6.1.23, 3.6.1.55, 3.6.1.56), encoded by TPY_0204 or TPY_1526.
- H2O + L-glutamine zwitterion + 5-phosphoribosyl diphosphate <-> diphosphate(3-) + 5-phosphonato-D-ribosylaminium(1-) + L-glutamate in the intracellular. 5-phosphoribosylamine:diphosphate phospho-alpha-D-ribosyltransferase (glutamate-amidating) (EC 2.4.2.14), encoded by TPY_0975 or MetaCyc_GH78_975_MONOMER.
- H2O + 5'-xanthylate(2-) + ATP + L-glutamine zwitterion <-> 2 H(+) + diphosphate(3-) + GMP(3-) + AMP + L-glutamate in the intracellular. Xanthosine-5'-phosphate:L-glutamine amido-ligase (AMP-forming) (EC 6.3.4.1, 6.3.5.2), encoded by TPY_0969 or MetaCyc_GH78_9_MONOMER or MetaCyc_GH78_936_MONOMER or MetaCyc_GH78_969_MONOMER or MetaCyc_GH78_2781_MONOMER.
- H2O + ATP + L-glutamine zwitterion + N(2)-formyl-N(1)-(5-phospho-D-ribosyl)glycinamide(2-) <-> H(+) + 2-(Formamido)-N1-(5-prime-phosphoribosyl)acetamidine + ADP + L-glutamate + phosphate in the intracellular. 5'-Phosphoribosylformylglycinamide:L-glutamine amido-ligase (ADP-forming) (EC 6.3.5.3), encoded by TPY_0972 or TPY_0973 or TPY_0974 or MetaCyc_GH78_972_MONOMER or MetaCyc_GH78_973_MONOMER or MetaCyc_GH78_974_MONOMER.
- H(+) + ATP + 2-(Formamido)-N1-(5-prime-phosphoribosyl)acetamidine <-> H(+) + 5-amino-1-(5-phosphonato-D-ribosyl)imidazol-3-ium + ADP + phosphate in the intracellular. 2-(Formamido)-N1-(5-phosphoribosyl)acetamidine cyclo-ligase (ADP-forming) (EC 6.3.3.1), encoded by TPY_0976 or MetaCyc_GH78_976_MONOMER.
- 2 H(+) + 5-carboxylatoamino-1-(5-O-phosphonato-D-ribosyl)imidazole(3-) + ADP + phosphate <-> ATP + 5-amino-1-(5-phosphonato-D-ribosyl)imidazol-3-ium + bicarbonate in the intracellular. 5-amino-1-(5-phospho-D-ribosyl)imidazole:carbon-dioxide ligase (ADP-forming) (EC 6.3.4.18), encoded by TPY_1090 or MetaCyc_GH78_1091_MONOMER.
- 2 H(+) + 5-amino-1-(5-phosphonato-D-ribosyl)imidazole-4-carboxylate <-> CO(2) + 5-amino-1-(5-phosphonato-D-ribosyl)imidazol-3-ium in the intracellular. 1-(5-phospho-D-ribosyl)-5-amino-4-imidazolecarboxylate carboxy-lyase (EC 4.1.1.21), encoded by MetaCyc_GH78_1090_MONOMER or MetaCyc_GH78_1091_MONOMER.
- 2 H(+) + urea + H2O <-> CO(2) + 2 NH4(+) in the intracellular. Urea amidohydrolase (EC 3.5.1.5), encoded by TPY_2877 or TPY_2878 or TPY_2879 or MetaCyc_GH78_2876_MONOMER or MetaCyc_GH78_2877_MONOMER or MetaCyc_GH78_2878_MONOMER.
- 2 H(+) + H2O + (-)-ureidoglycolate <-> CO(2) + 2 NH4(+) + glyoxylate in the intracellular. (S)-ureidoglycolate amidohydrolase (decarboxylating) (EC 3.5.3.19), encoded by TPY_1353.
- 2 H(+) + H2O + allantoate <-> CO(2) + NH4(+) + (S)-2-ureidoglycine in the intracellular. allantoate amidinohydrolase (decarboxylating) (EC 3.5.3.9), encoded by MetaCyc_GH78_93_MONOMER.
- H2O + (S)-2-ureidoglycine <-> NH4(+) + (-)-ureidoglycolate in the intracellular. Ureidoglycine aminohydrolase (EC 3.5.3.-, 3.5.3.9), no gene assigned.
- H(+) + adenine + H2O <-> NH4(+) + hypoxanthine in the intracellular. Adenine aminohydrolase (EC 3.5.4.2), encoded by TPY_1358 or MetaCyc_GH78_1359_MONOMER.
- hypoxanthine + 5-phosphoribosyl diphosphate <-> diphosphate(3-) + IMP(2-) in the intracellular. IMP:diphosphate phospho-D-ribosyltransferase (EC 2.4.2.8), encoded by TPY_0968 or MetaCyc_GH78_968_MONOMER.
- H(+) + IMP(2-) + L-aspartate(1-) + GTP <-> 2 H(+) + GDP(2-) + N(6)-(1,2-dicarboxylatoethyl)-AMP(4-) + phosphate in the intracellular. IMP:L-aspartate ligase (GDP-forming) (EC 6.3.4.4), encoded by TPY_3808 or MetaCyc_GH78_3815_MONOMER.
- AMP + fumarate(2-) <-> N(6)-(1,2-dicarboxylatoethyl)-AMP(4-) in the intracellular. N6-(1,2-dicarboxyethyl)AMP AMP-lyase (fumarate-forming) (EC 4.3.2.2), encoded by TPY_0970 or MetaCyc_GH78_970_MONOMER.
- H(+) + GMP(3-) + ATP <-> GDP(2-) + ADP in the intracellular. ATP:GMP phosphotransferase (EC 2.7.4.8), encoded by TPY_2452 or MetaCyc_GH78_2439_MONOMER.
- A 3'-phosphopolynucleotide + phosphate <-> GDP(2-) + A 3'-phosphopolynucleotide in the intracellular. polyribonucleotide:phosphate guanylyltransferase (EC 2.7.7.8), encoded by TPY_1694.
- A 3'-phosphopolynucleotide + phosphate <-> A 3'-phosphopolynucleotide + ADP in the intracellular. polyribonucleotide:phosphate adenylyltransferase (EC 2.7.7.8), encoded by TPY_1694.
- ATP + A 3'-phosphopolynucleotide <-> diphosphate(3-) + A 3'-phosphopolynucleotide in the intracellular. ATP:polynucleotide adenylyltransferase (EC 2.7.7.19, 2.7.7.48, 2.7.7.6), encoded by TPY_0146 or TPY_0315 or TPY_0316 or TPY_0350 or TPY_1134.
- A 3'-phosphopolynucleotide + GTP <-> diphosphate(3-) + A 3'-phosphopolynucleotide in the intracellular. GTP:RNA guanylyltransferase (DNA-directed) (EC 2.7.7.48, 2.7.7.6), encoded by TPY_0146 or TPY_0315 or TPY_0316 or TPY_0350 or TPY_1134.
- diphosphate(3-) + DNA <-> dATP + DNA in the intracellular. Deoxyadenosine 5'-triphosphate:DNA deoxynucleotidyltransferase (DNA-directed) (EC 2.7.7.7), encoded by TPY_0002 or TPY_0128 or TPY_0175 or TPY_0686 or TPY_1056 or TPY_1706 or TPY_2672 or TPY_3428.
- ATP + dADP <-> dATP + ADP in the intracellular. ATP:dADP phosphotransferase (EC 2.7.4.6), encoded by TPY_1759 or TPY_3424 or MetaCyc_GH78_1756_MONOMER.
- pyruvate + dATP <-> H(+) + dADP + phosphoenolpyruvate in the intracellular. dATP:pyruvate 2-O-phosphotransferase (EC 2.7.1.40), encoded by TPY_3424 or TPY_1759.
- thioredoxin + ADP <-> thioredoxin disulfide + H2O + dADP in the intracellular. 2'-Deoxyadenosine 5'-diphosphate:oxidized-thioredoxin 2'-oxidoreductase (EC 1.17.4.1), encoded by TPY_1805 or MetaCyc_GH78_1802_MONOMER.
- dADP + ADP <-> ATP + dAMP in the intracellular. ATP:dAMP phosphotransferase (EC 2.7.4.11, 2.7.4.3), encoded by TPY_0344.
- H2O + dAMP <-> 2'-deoxyadenosine + phosphate in the intracellular. 2'-Deoxyadenosine 5'-monophosphate phosphohydrolase (EC 3.1.3.5), encoded by TPY_1746.
- H(+) + dAMP + ADP <-> ATP + 2'-deoxyadenosine in the intracellular. ATP:deoxyadenosine 5'-phosphotransferase (EC 2.7.1.74, 2.7.1.76), encoded by TPY_1746.
- pyruvate + dGTP(3-) <-> H(+) + dGDP + phosphoenolpyruvate in the intracellular. dGTP:pyruvate 2-O-phosphotransferase (EC 2.7.1.40), encoded by TPY_3424 or TPY_1759.
- H(+) + ATP + dGDP <-> dGTP(3-) + ADP in the intracellular. ATP:dGDP phosphotransferase (EC 2.7.4.6), encoded by TPY_1759 or TPY_3424 or MetaCyc_GH78_1756_MONOMER.
- diphosphate(3-) + DNA <-> dGTP(3-) + DNA in the intracellular. Deoxyguanosine 5'-triphosphate:DNA deoxynucleotidyltransferase (DNA-directed) (EC 2.7.7.7), encoded by TPY_0002 or TPY_0128 or TPY_0175 or TPY_0686 or TPY_1056 or TPY_1706 or TPY_2672 or TPY_3428.
- adenine + 5-phosphoribosyl diphosphate <-> diphosphate(3-) + AMP in the intracellular. AMP:diphosphate phospho-D-ribosyltransferase (EC 2.4.2.7, 2.4.2.8), encoded by TPY_2862 or TPY_3373 or MetaCyc_GH78_2858_MONOMER or MetaCyc_GH78_3367_MONOMER.
- 2 H(+) + diphosphate(3-) + GMP(3-) + AMP <-> NH4(+) + 5'-xanthylate(2-) + ATP in the intracellular. Xanthosine-5'-phosphate:ammonia ligase (AMP-forming) (EC 6.3.4.1, 6.3.5.2), encoded by TPY_0969 or MetaCyc_GH78_969_MONOMER.
- 2 H(+) + carbamoyl phosphate(2-) + ADP <-> CO(2) + NH4(+) + ATP in the intracellular. ATP:carbamate phosphotransferase (EC 2.7.2.2), no gene assigned.
- H(+) + CO(2) + 4-aminoimidazole <-> H(+) + 5-Amino-4-imidazole carboxylate in the intracellular. R04732 (EC 4.1.1.-), no gene assigned.
- H(+) + H(+) + H2O + 4-ureido-5-imidazole carboxylate <-> CO(2) + NH4(+) + 5-Amino-4-imidazole carboxylate in the intracellular. R04857 (EC 3.5.3.-), no gene assigned.
- H(+) + H2O + guanine <-> NH4(+) + 9H-xanthine in the intracellular. Guanine aminohydrolase (EC 3.5.4.3), no gene assigned.
- 9H-xanthine + 5-phosphoribosyl diphosphate <-> diphosphate(3-) + 5'-xanthylate(2-) in the intracellular. XMP:pyrophosphate phosphoribosyltransferase (EC 2.4.2.22, 2.4.2.8), encoded by TPY_0968.
- guanine + 5-phosphoribosyl diphosphate <-> diphosphate(3-) + GMP(3-) in the intracellular. GMP:diphosphate 5-phospho-alpha-D-ribosyltransferase (EC 2.4.2.22, 2.4.2.7, 2.4.2.8), encoded by TPY_0968 or TPY_2862 or TPY_3373 or MetaCyc_GH78_968_MONOMER.
- guanosine + phosphate <-> GMP(3-) + H2O in the intracellular. Guanosine 5'-monophosphate phosphohydrolase (EC 3.1.3.1, 3.1.3.2, 3.1.3.25, 3.1.3.31, 3.1.3.5, 3.1.3.6, 3.6.1.11), encoded by TPY_1746.
- H2O + GTP <-> H(+) + diphosphate(3-) + GMP(3-) in the intracellular. GTP diphosphohydrolase (diphosphate-forming) (EC 3.5.4.25, 3.6.1.19, 3.6.1.55, 3.6.1.8, 3.6.1.9), encoded by TPY_0204 or TPY_1526.
- H(+) + ATP + sulfate <-> diphosphate(3-) + adenosine 5'-phosphosulfate in the intracellular. ATP:sulfate adenylyltransferase (EC 2.7.7.4), encoded by TPY_0737 or TPY_2303 or MetaCyc_GH78_739_MONOMER or MetaCyc_GH78_2289_MONOMER.
- H(+) + 3'-phosphoadenosine-5'-phosphosulfate + ADP <-> adenosine 5'-phosphosulfate + ATP in the intracellular. ATP:adenylylsulfate 3'-phosphotransferase (EC 2.7.1.25), encoded by TPY_3234 or MetaCyc_GH78_739_MONOMER.
- H2O + ITP(3-) <-> H(+) + diphosphate(3-) + IMP(2-) in the intracellular. Inosine 5'-triphosphate pyrophosphohydrolase (EC 3.6.1.-, 3.6.1.19, 3.6.1.8), encoded by TPY_0204 or TPY_1526.
- inosine + phosphate <-> IMP(2-) + H2O in the intracellular. Inosine 5'-monophosphate phosphohydrolase (EC 3.1.3.1, 3.1.3.31, 3.1.3.5), encoded by TPY_1746.
- H(+) + NADH(2-) + 5'-xanthylate(2-) <-> IMP(2-) + H2O + NAD(+) in the intracellular. IMP:NAD+ oxidoreductase (EC 1.1.1.205), encoded by TPY_0955 or MetaCyc_GH78_955_MONOMER.
- IMP(2-) + H2O <-> 5-formamido-1-(5-phospho-D-ribosyl)imidazole-4-carboxamide(2-) in the intracellular. IMP 1,2-hydrolase (decyclizing) (EC 2.1.2.3, 3.5.4.10), encoded by TPY_0978 or MetaCyc_GH78_978_MONOMER.
- 10-formyltetrahydrofolate(2-) + 5-amino-1-(5-phospho-D-ribosyl)imidazole-4-carboxamide(2-) <-> 5-formamido-1-(5-phospho-D-ribosyl)imidazole-4-carboxamide(2-) + (6S)-5,6,7,8-tetrahydrofolate in the intracellular. 10-Formyltetrahydrofolate:5'-phosphoribosyl-5-amino-4-imidazolecarboxamide formyltransferase (EC 2.1.2.3), encoded by TPY_0978 or TPY_0977 or TPY_1732 or MetaCyc_GH78_978_MONOMER.
- ATP + 5-amino-1-(5-phospho-D-ribosyl)imidazole-4-carboxamide(2-) + formate <-> 5-formamido-1-(5-phospho-D-ribosyl)imidazole-4-carboxamide(2-) + ADP + phosphate in the intracellular. 5-formaminoimidazole-4-carboxamide-1-beta-D-ribofuranosyl 5'-monophosphate synthetase (EC 6.3.4.-), encoded by TPY_0978.
- H(+) + N(2)-formyl-N(1)-(5-phospho-D-ribosyl)glycinamide(2-) + (6S)-5,6,7,8-tetrahydrofolate <-> 10-formyltetrahydrofolate(2-) + N(1)-(5-phospho-D-ribosyl)glycinamide(1-) in the intracellular. 10-Formyltetrahydrofolate:5'-phosphoribosylglycinamide formyltransferase (EC 2.1.2.2), encoded by TPY_0977 or TPY_0978 or TPY_1732 or MetaCyc_GH78_977_MONOMER.
- H(+) + N(1)-(5-phospho-D-ribosyl)glycinamide(1-) + ADP + phosphate <-> glycine + ATP + 5-phosphonato-D-ribosylaminium(1-) in the intracellular. 5-Phospho-D-ribosylamine:glycine ligase (ADP-forming) (EC 6.3.4.13), encoded by TPY_0979 or MetaCyc_GH78_976_MONOMER or MetaCyc_GH78_979_MONOMER.
- glycine + 5-formimidoyltetrahydrofolate(2-) <-> N-formimidoylglycine zwitterion + (6S)-5,6,7,8-tetrahydrofolate in the intracellular. 5-Formiminotetrahydrofolate:glycine N-formiminotransferase (EC 2.1.2.4), encoded by TPY_0925 or MetaCyc_GH78_217_MONOMER.
- hypoxanthine + D-ribose 5-phosphate <-> IMP(2-) + H2O in the intracellular. 5'-Inosinate phosphoribohydrolase (EC 3.2.2.12), encoded by TPY_0968.
- H2O + hypoxanthine + NAD(+) <-> H(+) + NADH(2-) + 9H-xanthine in the intracellular. hypoxanthine:NAD+ oxidoreductase (EC 1.1.1.204, 1.17.1.4), encoded by MetaCyc_GH78_2004_MONOMER or MetaCyc_GH78_2201_MONOMER or MetaCyc_GH78_3603_MONOMER.
- 9H-xanthine + alpha-D-ribose 1-phosphate(2-) <-> xanthosine + phosphate in the intracellular. Xanthosine:orthophosphate ribosyltransferase (EC 2.4.2.-, 2.4.2.1), no gene assigned.
- H2O + 5'-xanthylate(2-) <-> xanthosine + phosphate in the intracellular. Xanthosine 5'-phosphate phosphohydrolase (EC 3.1.3.5), encoded by TPY_1746.
- H(+) + 4-ureido-5-imidazole carboxylate <-> 9H-xanthine + H2O in the intracellular. R02141 (EC 3.5.2.-), no gene assigned.
- H(+) + diphosphate(3-) + 5'-xanthylate(2-) <-> XTP(3-) + H2O in the intracellular. XTP pyrophosphohydrolase (EC 3.6.1.-, 3.6.1.19), encoded by TPY_0204 or TPY_1526.
- dITP + H2O <-> H(+) + diphosphate(3-) + dIMP in the intracellular. 2'-Deoxyinosine-5'-triphosphate pyrophosphohydrolase (EC 3.6.1.-, 3.6.1.19), encoded by TPY_0204 or TPY_1526.
- 5-phosphoribosyl diphosphate + 5-amino-4-imidazolecarboxyamide <-> diphosphate(3-) + 5-amino-1-(5-phospho-D-ribosyl)imidazole-4-carboxamide(2-) in the intracellular. 1-(5'-Phosphoribosyl)-5-amino-4-imidazolecarboxamide:pyrophosphate phosphoribosyltransferase (EC 2.4.2.7), encoded by TPY_2862 or TPY_3373.
- (2S)-2-[5-amino-1-(5-O-phosphonato-beta-D-ribosyl)imidazole-4-carboxamido]succinate <-> 5-amino-1-(5-phospho-D-ribosyl)imidazole-4-carboxamide(2-) + fumarate(2-) in the intracellular. 1-(5'-Phosphoribosyl)-5-amino-4-(N-succinocarboxamide)-imidazole AMP-lyase (EC 4.3.2.2), encoded by TPY_0970 or MetaCyc_GH78_970_MONOMER.
- H(+) + guanosine 3',5'-bis(diphosphate) + H2O <-> diphosphate(3-) + GDP(2-) in the intracellular. guanosine-3',5'-bis(diphosphate) 3'-diphosphohydrolase (EC 3.1.7.2), encoded by MetaCyc_GH78_3366_MONOMER.
- H(+) + GTP + ADP <-> ATP + GDP(2-) in the intracellular. ATP:GDP phosphotransferase (EC 2.7.4.6, 2.7.4.8), encoded by TPY_1759 or TPY_3424 or MetaCyc_GH78_1756_MONOMER.
- H(+) + H2O + GTP <-> H(+) + GDP(2-) + phosphate in the intracellular. GTP phosphohydrolase (EC 3.6.1.15, 3.6.1.3, 3.6.1.5, 3.6.5.-, 3.6.5.1, 3.6.5.2, 3.6.5.3, 3.6.5.4, 3.6.5.5, 3.6.5.6, 3.6.5.n1), encoded by MetaCyc_GH78_1188_MONOMER or MetaCyc_GH78_1143_MONOMER or MetaCyc_GH78_1769_MONOMER.
- H(+) + AMP + 5-phosphoribosyl diphosphate <-> ATP + D-ribose 5-phosphate in the intracellular. ATP:D-ribose-5-phosphate diphosphotransferase (EC 2.7.6.1), encoded by TPY_0195 or MetaCyc_GH78_197_MONOMER.
- alpha-D-ribose 1-phosphate(2-) <-> D-ribose 5-phosphate in the intracellular. D-Ribose 1,5-phosphomutase (EC 5.4.2.2, 5.4.2.7), encoded by TPY_1151 or TPY_0767 or MetaCyc_GH78_1152_MONOMER.
- H2O + ADP-D-ribose <-> 2 H(+) + AMP + D-ribose 5-phosphate in the intracellular. ADP-ribose ribophosphohydrolase (EC 3.6.1.-, 3.6.1.13, 3.6.1.21, 3.6.1.53), encoded by TPY_3269.
- H(+) + (2S)-2-[5-amino-1-(5-O-phosphonato-beta-D-ribosyl)imidazole-4-carboxamido]succinate + ADP + phosphate <-> ATP + L-aspartate(1-) + 5-amino-1-(5-phosphonato-D-ribosyl)imidazole-4-carboxylate in the intracellular. 1-(5-Phosphoribosyl)-5-amino-4-carboxyimidazole:L-aspartate ligase (ADP-forming) (EC 6.3.2.6), encoded by TPY_0971 or MetaCyc_GH78_971_MONOMER.
- 5-amino-1-(5-phosphonato-D-ribosyl)imidazole-4-carboxylate <-> 5-carboxylatoamino-1-(5-O-phosphonato-D-ribosyl)imidazole(3-) in the intracellular. 5-carboxyamino-1-(5-phospho-D-ribosyl)imidazole carboxymutase (EC 5.4.99.18), encoded by TPY_1089 or MetaCyc_GH78_1090_MONOMER.
- ATP + ADP <-> ATP + ADP in the intracellular. ATP:ADP phosphatransferase (EC 2.4.2.12, 2.7.4.6, 3.6.4.10), encoded by TPY_1759 or TPY_3424.
- AMP + ATP <-> 2 ADP in the intracellular. ATP:AMP phosphotransferase (EC 2.7.4.3), encoded by TPY_0344 or MetaCyc_GH78_346_MONOMER.
- H(+) + ATP + IDP <-> ITP(3-) + ADP in the intracellular. ATP:IDP phosphotransferase (EC 2.7.4.6), encoded by TPY_1759.
- dIDP + ATP <-> dITP + ADP in the intracellular. ATP:dIDP phosphotransferase (EC 2.7.4.6), encoded by TPY_1759.
- H(+) + AMP + ADP <-> adenosine + ATP in the intracellular. ATP:adenosine 5'-phosphotransferase (EC 2.7.1.20, 2.7.1.74), encoded by TPY_1746.
- adenosine + phosphate <-> AMP + H2O in the intracellular. Adenosine 5'-monophosphate phosphohydrolase (EC 3.1.3.1, 3.1.3.2, 3.1.3.31, 3.1.3.5, 3.1.3.6, 3.6.1.11, 3.6.1.5, 3.6.1.9), encoded by TPY_1746.
- adenosine + phosphate <-> adenine + alpha-D-ribose 1-phosphate(2-) in the intracellular. Adenosine:phosphate alpha-D-ribosyltransferase (EC 2.4.2.1, 2.4.2.28), no gene assigned.
- guanine + alpha-D-ribose 1-phosphate(2-) <-> guanosine + phosphate in the intracellular. guanosine:phosphate alpha-D-ribosyltransferase (EC 2.4.2.1, 2.4.2.15), no gene assigned.
- H2O + ATP <-> H(+) + ADP + phosphate in the intracellular. ATP phosphohydrolase (EC 3.6.3.6), encoded by MetaCyc_GH78_46_MONOMER or MetaCyc_GH78_60_MONOMER or MetaCyc_GH78_1285_MONOMER or MetaCyc_GH78_291_MONOMER or MetaCyc_GH78_417_MONOMER or MetaCyc_GH78_1080_MONOMER or MetaCyc_GH78_2010_MONOMER or MetaCyc_GH78_2203_MONOMER or MetaCyc_GH78_3606_MONOMER or MetaCyc_GH78_1656_MONOMER or MetaCyc_GH78_602_MONOMER or MetaCyc_GH78_963_MONOMER.
- H2O + Allantoin <-> H(+) + allantoate in the intracellular. Allantoin amidohydrolase (EC 3.5.2.5), encoded by MetaCyc_GH78_1322_MONOMER.
- 2 H(+) + guanosine 3',5'-bis(diphosphate) + phosphate <-> H(+) + guanosine 3'-diphosphate 5'-triphosphate + H2O in the intracellular. guanosine 3'-diphosphate 5'-triphosphate 5'-phosphohydrolase (EC 3.6.1.11, 3.6.1.40), no gene assigned.
- H(+) + AMP + guanosine 3'-diphosphate 5'-triphosphate <-> ATP + GTP in the intracellular. ATP:GTP 3'-diphosphotransferase (EC 2.7.6.5), encoded by TPY_3372 or MetaCyc_GH78_3366_MONOMER.